One subsystem of bin_023 (David-Lee86/min-com-choc), a genome-scale metabolic model of an organism or community that the file does not name: 3 reactions and 3 genes.

1. D-Glucose-6-phosphate:NADP+ 1-oxoreductase
   D-glucopyranose 6-phosphate + NADP+ -> 6-phospho D-glucono-1,5-lactone + NADPH + H+  (cytosol)
   Genes: bin_023_contig55_86569_88050_-

2. 6-Phospho-D-glucono-1,5-lactone lactonohydrolase
   6-phospho D-glucono-1,5-lactone + H2O -> H+ + D-gluconate 6-phosphate  (cytosol)
   Genes: bin_023_contig45_78280_79302_+

3. 6-Phospho-D-gluconate:NADP+ 2-oxidoreductase (decarboxylating)
   D-gluconate 6-phosphate + NADP+ -> D-ribulose 5-phosphate + CO2 + NADPH  (cytosol)
   Genes: bin_023_contig26_3724_5127_+

Subsystem: pentose phosphate pathway (oxidative branch) I